Glycerophospholipid metabolism in Thermincola carboxydiphila
Subsystem of Thermincola_ferriacetica (FreilichLab/Supplementary_methanogenesis), a genome-scale metabolic model of Thermincola carboxydiphila. It holds 9 reactions and 8 genes.
The model file names no subsystems; reactions are grouped by the subsystem or pathway that their identifiers have in BiGG, VMH, KEGG or MetaCyc, so a group may be only a fragment of its pathway.

1. CTP:ethanolamine-phosphate cytidylyltransferase, EC 2.7.7.14
   CTP + Phosphoethanolamine <-> CDPethanolamine + PPi  (cytosol_0)
   Genes: fig_6666666_907786_peg_1869

2. sn-Glycero-3-phosphoethanolamine glycerophosphohydrolase, EC 3.1.4.2, 3.1.4.46
   H2O + Glycerophosphoethanolamine -> Glycerol-3-phosphate + Aminoethanol  (cytosol_0)
   Genes: fig_6666666_907786_peg_3499

3. sn-Glycerol-3-phosphate:NAD+ 2-oxidoreductase, EC 1.1.1.8, 1.1.1.94
   Glycerol-3-phosphate + NAD <-> Glycerone-phosphate + H+ + NADH  (cytosol_0)
   Genes: fig_6666666_907786_peg_637

4. Acyl-CoA:glycerone-phosphate O-acyltransferase, EC 2.3.1.42
   Acyl-CoA + Glycerone-phosphate <-> CoA + Acylglycerone phosphate  (cytosol_0)
   Genes: fig_6666666_907786_peg_773

5. sn-Glycerol-3-phosphate:NADP+ 2-oxidoreductase, EC 1.1.1.94
   NADP + Glycerol-3-phosphate <-> NADPH + Glycerone-phosphate + H+  (cytosol_0)
   Genes: fig_6666666_907786_peg_637

6. CTP:sn-glycerol-3-phosphate cytidylyltransferase, EC 2.7.7.39
   CTP + Glycerol-3-phosphate -> PPi + CDPglycerol  (cytosol_0)

7. ethanolamine ammonia lyase acetaldehyde forming, EC 4.3.1.7
   Aminoethanol -> NH3 + Acetaldehyde  (cytosol_0)
   Genes: fig_6666666_907786_peg_2752 or fig_6666666_907786_peg_2751 or fig_6666666_907786_peg_2435

8. sn-Glycero-3-phosphocholine glycerophosphohydrolase, EC 3.1.4.2, 3.1.4.46
   H2O + Glycerophosphocholine -> Glycerol-3-phosphate + Choline  (cytosol_0)
   Genes: fig_6666666_907786_peg_3499

9. Phosphatidylcholine:sterol O-acyltransferase, EC 2.3.1.43
   Lecithin + Sterol <-> 2-Lysolecithin + Steryl ester  (cytosol_0)
   Genes: fig_6666666_907786_peg_2933

Genes: fig_6666666_907786_peg_1869, fig_6666666_907786_peg_637, fig_6666666_907786_peg_773, fig_6666666_907786_peg_2752, fig_6666666_907786_peg_2751, fig_6666666_907786_peg_2435, fig_6666666_907786_peg_3499, fig_6666666_907786_peg_2933